One subsystem of AGORA2 Enterococcus faecalis CH136, a genome-scale metabolic model of Enterococcus faecalis CH136, version 2.01: 4 reactions and 4 genes.

1. Alanyl Aminopeptidase (Cys-Gly), EC 3.4.11.1, 3.4.11.2, 3.4.11.23, 3.4.13.-, 3.4.13.18
   L-cysteinylglycine + H2O -> L-cysteine + Glycine  (cytosol)
   Genes: UME_RS14315 or UME_RS09060

2. Gamma-Glutamylcysteine Synthetase, EC 6.3.2.2
   ATP + L-cysteine + L-glutamate -> ADP + gamma-L-Glutamyl-L-cysteine + H+ + phosphate  (cytosol)
   Genes: UME_RS18880

3. Glutathione Synthetase, EC 6.3.2.3
   ATP + gamma-L-Glutamyl-L-cysteine + Glycine -> ADP + Reduced glutathione + H+ + phosphate  (cytosol)
   Genes: UME_RS18880

4. glutathione disulfide reductase, EC 1.8.1.7
   2 Reduced glutathione + NADP+ <-> Oxidized glutathione + H+ + NADPH  (cytosol)
   Genes: UME_RS19650

Genes: UME_RS14315, UME_RS09060, UME_RS18880, UME_RS19650

Subsystem: Glutathione metabolism